A KEGG organism pathway
Organism: Escherichia coli O152:H28 SE11 (commensal) (Prokaryotes > Bacteria > Enterobacteria > Escherichia)
The steps and any description are KEGG's general ones. This genome's genes are matched to them by orthology.

## Reaction sequence 1
1) Phenylacetic acid => Phenylacetyl-CoA. ATP + Phenylacetic acid + CoA <=> AMP + Diphosphate + Phenylacetyl-CoA (R02539, EC 6.2.1.30). Catalysed by phenylacetate-CoA ligase: ECSE_1483.
2) Phenylacetyl-CoA => 2-(1,2-Epoxy-1,2-dihydrophenyl)acetyl-CoA. Phenylacetyl-CoA + Oxygen + NADPH + H+ <=> 2-(1,2-Epoxy-1,2-dihydrophenyl)acetyl-CoA + H2O + NADP+ (R09838, EC 1.14.13.149). Catalysed by ring-1,2-phenylacetyl-CoA epoxidase subunit PaaA: ECSE_1473; ring-1,2-phenylacetyl-CoA epoxidase subunit PaaB: ECSE_1474; ring-1,2-phenylacetyl-CoA epoxidase subunit PaaC: ECSE_1475; ring-1,2-phenylacetyl-CoA epoxidase subunit PaaD: ECSE_1476; ring-1,2-phenylacetyl-CoA epoxidase subunit PaaE: ECSE_1477.
3) 2-(1,2-Epoxy-1,2-dihydrophenyl)acetyl-CoA <=> 2-Oxepin-2(3H)-ylideneacetyl-CoA (R09837, EC 5.3.3.18). Catalysed by 2-(1,2-epoxy-1,2-dihydrophenyl)acetyl-CoA isomerase: ECSE_1479.
4) 2-Oxepin-2(3H)-ylideneacetyl-CoA => 3-Oxo-5,6-dehydrosuberyl-CoA semialdehyde. 2-Oxepin-2(3H)-ylideneacetyl-CoA + H2O <=> 3-Oxo-5,6-dehydrosuberyl-CoA semialdehyde (R09836, EC 3.3.2.12). Catalysed by oxepin-CoA hydrolase / 3-oxo-5,6-dehydrosuberyl-CoA semialdehyde dehydrogenase: ECSE_1472.
5) 3-Oxo-5,6-dehydrosuberyl-CoA semialdehyde => 3-Oxo-5,6-dehydrosuberyl-CoA. 3-Oxo-5,6-dehydrosuberyl-CoA semialdehyde + NADP+ + H2O <=> 3-Oxo-5,6-dehydrosuberyl-CoA + NADPH + H+ (R09820, EC 1.2.1.91). Catalysed by oxepin-CoA hydrolase / 3-oxo-5,6-dehydrosuberyl-CoA semialdehyde dehydrogenase: ECSE_1472.
6) 3-Oxo-5,6-dehydrosuberyl-CoA => 5-Carboxy-2-pentenoyl-CoA. 3-Oxo-5,6-dehydrosuberyl-CoA + CoA <=> 5-Carboxy-2-pentenoyl-CoA + Acetyl-CoA (R09839, EC 2.3.1.223). Catalysed by 3-oxo-5,6-didehydrosuberyl-CoA/3-oxoadipyl-CoA thiolase: ECSE_1482; 2-(1,2-epoxy-1,2-dihydrophenyl)acetyl-CoA isomerase: ECSE_1479.
7) 5-Carboxy-2-pentenoyl-CoA => (3S)-3-Hydroxyadipyl-CoA. 5-Carboxy-2-pentenoyl-CoA + H2O <=> (3S)-3-Hydroxyadipyl-CoA (R06942, EC 4.2.1.17). Catalysed by enoyl-CoA hydratase: ECSE_1478.
8) (3S)-3-Hydroxyadipyl-CoA => 3-Oxoadipyl-CoA. (3S)-3-Hydroxyadipyl-CoA + NAD+ <=> 3-Oxoadipyl-CoA + NADH + H+ (R06941, EC 1.1.1.157). Catalysed by 3-hydroxybutyryl-CoA dehydrogenase: ECSE_1480.
9) 3-Oxoadipyl-CoA => Succinyl-CoA. Succinyl-CoA + Acetyl-CoA <=> CoA + 3-Oxoadipyl-CoA (R00829, EC 2.3.1.174). Catalysed by 3-oxo-5,6-didehydrosuberyl-CoA/3-oxoadipyl-CoA thiolase: ECSE_1482.

## Reaction sequence 2 (genes listed for only part of it)
1) trans-Cinnamate => cis-3-(3-Carboxyethenyl)-3,5-cyclohexadiene-1,2-diol. trans-Cinnamate + Oxygen + NADH + H+ <=> cis-3-(3-Carboxyethenyl)-3,5-cyclohexadiene-1,2-diol + NAD+ (R06783, EC 1.14.12.19). Catalysed by 3-phenylpropionate/trans-cinnamate dioxygenase ferredoxin reductase component: ECSE_2829; 3-phenylpropionate/trans-cinnamate dioxygenase subunit alpha: ECSE_2825; 3-phenylpropionate/trans-cinnamate dioxygenase subunit beta: ECSE_2826; 3-phenylpropionate/trans-cinnamate dioxygenase ferredoxin component: ECSE_2827.
2) cis-3-(3-Carboxyethenyl)-3,5-cyclohexadiene-1,2-diol => trans-2,3-Dihydroxycinnamate. cis-3-(3-Carboxyethenyl)-3,5-cyclohexadiene-1,2-diol + NAD+ <=> trans-2,3-Dihydroxycinnamate + NADH + H+ (R06785, EC 1.3.1.87). Catalysed by 2,3-dihydroxy-2,3-dihydrophenylpropionate dehydrogenase: ECSE_2828.
3) From the substrate of step 1: trans-Cinnamate => trans-3-Hydroxycinnamate. Reaction R06781. No gene is listed for this step.
4) trans-3-Hydroxycinnamate => trans-2,3-Dihydroxycinnamate. trans-3-Hydroxycinnamate + Oxygen + NADH + H+ <=> trans-2,3-Dihydroxycinnamate + H2O + NAD+ (R06787, EC 1.14.13.127). Catalysed by 3-(3-hydroxy-phenyl)propionate hydroxylase: ECSE_0372.
5) trans-2,3-Dihydroxycinnamate => 2-Hydroxy-6-ketononatrienedioate. trans-2,3-Dihydroxycinnamate + Oxygen <=> 2-Hydroxy-6-ketononatrienedioate (R06788, EC 1.13.11.16). Catalysed by 2,3-dihydroxyphenylpropionate 1,2-dioxygenase: ECSE_0373.
6) 2-Hydroxy-6-ketononatrienedioate => 2-Hydroxy-2,4-pentadienoate. 2-Hydroxy-6-ketononatrienedioate + H2O <=> 2-Hydroxy-2,4-pentadienoate + Fumarate (R06789, EC 3.7.1.14). Catalysed by 2-hydroxy-6-oxonona-2,4-dienedioate hydrolase: ECSE_0374.
7) 2-Hydroxy-2,4-pentadienoate => 4-Hydroxy-2-oxopentanoate. 2-Hydroxy-2,4-pentadienoate + H2O <=> 4-Hydroxy-2-oxopentanoate (R02601, EC 4.2.1.80). Catalysed by 2-keto-4-pentenoate hydratase: ECSE_0375.
8) 4-Hydroxy-2-oxopentanoate => Acetaldehyde. Acetaldehyde + Pyruvate <=> 4-Hydroxy-2-oxopentanoate (R00750, EC 4.1.3.39). Catalysed by 4-hydroxy 2-oxovalerate aldolase: ECSE_0377.
9) Acetaldehyde <=> Acetyl-CoA. Acetaldehyde + CoA + NAD+ <=> Acetyl-CoA + NADH + H+ (R00228, EC 1.2.1.10). Catalysed by acetaldehyde dehydrogenase: ECSE_0376.

## Further reactions
  3-(2,3-Dihydroxyphenyl)propanoate => 2-Hydroxy-6-oxonona-2,4-diene-1,9-dioate. 3-(2,3-Dihydroxyphenyl)propanoate + Oxygen <=> 2-Hydroxy-6-oxonona-2,4-diene-1,9-dioate (R04376, EC 1.13.11.16). Catalysed by 2,3-dihydroxyphenylpropionate 1,2-dioxygenase: ECSE_0373.
  2-Hydroxy-6-oxonona-2,4-diene-1,9-dioate => Succinate + 2-Hydroxy-2,4-pentadienoate. 2-Hydroxy-2,4-pentadienoate + Succinate <=> 2-Hydroxy-6-oxonona-2,4-diene-1,9-dioate + H2O (R02603, EC 3.7.1.14). Catalysed by 2-hydroxy-6-oxonona-2,4-dienedioate hydrolase: ECSE_0374.
  3-(3-Hydroxyphenyl)propanoic acid => 3-(2,3-Dihydroxyphenyl)propanoate. 3-(3-Hydroxyphenyl)propanoic acid + Oxygen + NADH + H+ <=> 3-(2,3-Dihydroxyphenyl)propanoate + H2O + NAD+ (R06786, EC 1.14.13.127). Catalysed by 3-(3-hydroxy-phenyl)propionate hydroxylase: ECSE_0372.
  Phenylpropanoate => cis-3-(Carboxy-ethyl)-3,5-cyclo-hexadiene-1,2-diol. Phenylpropanoate + Oxygen + NADH + H+ <=> cis-3-(Carboxy-ethyl)-3,5-cyclo-hexadiene-1,2-diol + NAD+ (R06782, EC 1.14.12.19). Catalysed by 3-phenylpropionate/trans-cinnamate dioxygenase ferredoxin reductase component: ECSE_2829; 3-phenylpropionate/trans-cinnamate dioxygenase subunit alpha: ECSE_2825; 3-phenylpropionate/trans-cinnamate dioxygenase subunit beta: ECSE_2826; 3-phenylpropionate/trans-cinnamate dioxygenase ferredoxin component: ECSE_2827.
  cis-3-(Carboxy-ethyl)-3,5-cyclo-hexadiene-1,2-diol => 3-(2,3-Dihydroxyphenyl)propanoate. cis-3-(Carboxy-ethyl)-3,5-cyclo-hexadiene-1,2-diol + NAD+ <=> 3-(2,3-Dihydroxyphenyl)propanoate + NADH + H+ (R06784, EC 1.3.1.87). Catalysed by 2,3-dihydroxy-2,3-dihydrophenylpropionate dehydrogenase: ECSE_2828.
  Phenylacetyl-CoA => Phenylacetic acid. Phenylacetyl-CoA + H2O <=> Phenylacetic acid + CoA (R09840, EC 3.1.2.-). Catalysed by acyl-CoA thioesterase: ECSE_1481.
  Phenyllactate <=> Phenylpyruvate. Phenyllactate + NAD+ <=> Phenylpyruvate + NADH + H+ (R01370, EC 1.1.1.237). Catalysed by hydroxycarboxylate dehydrogenase B: ECSE_0857.
  Phenylpyruvate <=> L-Phenylalanine. L-Phenylalanine + 2-Oxoglutarate <=> Phenylpyruvate + L-Glutamate (R00694, EC 2.6.1.1, 2.6.1.57, 2.6.1.9). Catalysed by aspartate aminotransferase: ECSE_0987; histidinol-phosphate aminotransferase: ECSE_2295; aromatic-amino-acid transaminase: ECSE_4347.
  D-Phenylalanine => Phenylpyruvate. D-Phenylalanine + H2O + Quinone <=> Phenylpyruvate + Ammonia + Hydroquinone (R01374, EC 1.4.5.1). Catalysed by D-amino-acid dehydrogenase: ECSE_1237.
  Phenylacetaldehyde <=> Phenylacetic acid. Phenylacetaldehyde + NAD+ + H2O <=> Phenylacetic acid + NADH + H+ (R02536, EC 1.2.1.39). Catalysed by phenylacetaldehyde dehydrogenase: ECSE_1470.
  L-Phenylalanine => N-Acetyl-L-phenylalanine. Acetyl-CoA + L-Phenylalanine <=> CoA + N-Acetyl-L-phenylalanine (R00693, EC 2.3.1.53). Catalysed by L-phenylalanine/L-methionine N-acetyltransferase: ECSE_3709.
  L-Phenylalanine => 2-Phenylacetamide. L-Phenylalanine + Oxygen <=> 2-Phenylacetamide + CO2 (R00698, EC 1.11.1.21). Catalysed by catalase-peroxidase: ECSE_4236.
  Phenethylamine <=> Phenylacetaldehyde. Phenethylamine + Oxygen + H2O <=> Phenylacetaldehyde + Ammonia + Hydrogen peroxide (R02613, EC 1.4.3.21). Catalysed by primary-amine oxidase: ECSE_1471.
  Phenyllactate <=> Phenylpyruvate. Phenyllactate + NADP+ <=> Phenylpyruvate + NADPH + H+ (R01371, EC 1.1.1.237). Catalysed by hydroxycarboxylate dehydrogenase B: ECSE_0857.

## Compounds on the reference map, across all species
Pyruvate; Acetyl-CoA; Succinate; L-Phenylalanine; L-Tyrosine; Acetaldehyde; Succinyl-CoA; Fumarate; Phenylpyruvate; trans-Cinnamate; Benzoyl-CoA; Phenylacetyl-CoA; 2-Hydroxy-2,4-pentadienoate; Phenylacetaldehyde; 4-Hydroxyphenylacetate; 3-(2-Hydroxyphenyl)propanoate; trans-2-Hydroxycinnamate; alpha-Oxo-benzeneacetic acid; 3-Oxoadipyl-CoA; D-Phenylalanine; 2-Phenylacetamide; 2-Hydroxy-3-phenylpropenoate; N-Acetyl-L-phenylalanine; 4-Hydroxy-2-oxopentanoate; 3-(2,3-Dihydroxyphenyl)propanoate; Phenylacetylglutamine; 2-Hydroxy-6-oxonona-2,4-diene-1,9-dioate; Phenethylamine; 3-Hydroxyphenylacetate; Phenylacetylglycine; Phenyllactate; Phenylpropanoate; 2-Hydroxyphenylacetate; Phenylethyl alcohol; 2,6-Dihydroxyphenylacetate; Phenylacetic acid; 3-(3-Hydroxyphenyl)propanoic acid; cis-3-(Carboxy-ethyl)-3,5-cyclo-hexadiene-1,2-diol; trans-3-Hydroxycinnamate; cis-3-(3-Carboxyethenyl)-3,5-cyclohexadiene-1,2-diol; trans-2,3-Dihydroxycinnamate; 2-Hydroxy-6-ketononatrienedioate; 5-Carboxy-2-pentenoyl-CoA; (3S)-3-Hydroxyadipyl-CoA; Phenylglyoxylyl-CoA; 3-Oxo-5,6-dehydrosuberyl-CoA; 3-Oxo-5,6-dehydrosuberyl-CoA semialdehyde; 2-Oxepin-2(3H)-ylideneacetyl-CoA; 2-(1,2-Epoxy-1,2-dihydrophenyl)acetyl-CoA; Polyporic acid; Ascocorynin

This pathway is Phenylalanine metabolism - Escherichia coli O152:H28 SE11 (commensal).
KEGG pathway ecy00360
Class: Metabolism > Amino acid metabolism

## Modules complete in this genome
  Trans-cinnamate degradation, trans-cinnamate => acetyl-CoA (M00545)
  Phenylacetate degradation, phenylaxetate => acetyl-CoA/succinyl-CoA (M00878)

## Related pathways
  Glycolysis / Gluconeogenesis; Citrate cycle (TCA cycle); Tyrosine metabolism; Benzoate degradation; Phenylalanine, tyrosine and tryptophan biosynthesis; Styrene degradation
